# Two-component system - Devosia sp. SD17-2
KEGG pathway devs02020
Organism: Devosia sp. SD17-2 (Prokaryotes > Bacteria > Alphaproteobacteria > Devosia)
Derived from the reference map by orthology, which does not show that the pathway is active here.
Only part of this genome's gene assignments is listed here.
Class: Environmental Information Processing > Signal transduction

[Genes]
  rpoN (NYQ88_00275): RNA polymerase sigma-54 factor [K03092]
